One subsystem of AGORA2 Salmonella enterica subsp enterica serovar Agona str 65 H 72, a genome-scale metabolic model of Salmonella enterica subsp enterica serovar Agona str 65 H 72, version 2.01: 11 reactions and 2 genes.

reaction | equation | compartment | EC | gene rule | PMID
5-aminosalicylic acid acetylation | 5-Aminosalicylic Acid (Mesalamine) + Acetyl-CoA -> N-Acetyl-5-Aminosalicylic Acid + CoA | cytosol | - | 1265671.3.2027_48.peg | -
Chloramphenicol Microbiota nitroreduction, periplasmatic | Chloramphenicol [periplasm] + H+ [cytosol] + NADPH [cytosol] <-> H2O [cytosol] + NADP+ [cytosol] + Nitrosochloramphenicol [periplasm] | several | - | - | -
Cytochrome Cbb3 oxidase (Ubiquinol), periplasmatic | 4 H+ [cytosol] + 0.5 O2 [cytosol] + Ubiquinol-8 [cytosol] -> H2O [cytosol] + 4 H+ [periplasm] + Ubiquinone-8 [cytosol] | several | - | - | -
Clonazepam Microbiota nitroreduction, periplasmatic | Clonazepam [periplasm] + 3 H+ [cytosol] + 3 NADPH [cytosol] <-> 7-Aminoclonazepam [periplasm] + 2 H2O [cytosol] + 3 NADP+ [cytosol] | several | - | - | -
Cytosine Deaminase (5-Fluorocytosine) | 5-Fluorocytosine + H2O + H+ -> 5-Fluorouracil + Ammonium | cytosol | - | 1265671.3.955.peg | -
H+/K+ Gastric/Non-Gastric P-ATPase And ABC ATPase, periplasmatic | ATP [cytosol] + H2O [cytosol] + potassium [periplasm] -> ADP [cytosol] + H+ [periplasm] + potassium [cytosol] + phosphate [cytosol] | several | 3.6.3.10, 3.6.3.12 | - | -
5-aminosalicylic acid acetylation | Acetyl-CoA + Isoniazid <-> N-Acetylisoniazid + CoA | cytosol | - | 1265671.3.2027_48.peg | -
Nitrazepam Microbiota nitroreduction, periplasmatic | 3 H+ [periplasm] + 3 NADPH [cytosol] + Nitrazepam, Benzalin, Neozepam [periplasm] <-> 7-Amino Nitrozepam [periplasm] + 2 H2O [periplasm] + 3 NADP+ [cytosol] | several | - | - | -
Selenate reductase (2-demethylmenaquinone), periplasmatic | 2-Demethylmenaquinol 8 [cytosol] + selenate [periplasm] -> 2-Demethylmenaquinone 8 [cytosol] + H2O [periplasm] + selenite [periplasm] | several | - | - | -
Selenate reductase (Menaquinol), periplasmatic | Menaquinol 8 [cytosol] + selenate [periplasm] -> H2O [periplasm] + Menaquinone 8 [cytosol] + selenite [periplasm] | several | - | - | -
NAD(P) transhydrogenase, periplasmatic | 2 H+ [periplasm] + NADH [cytosol] + NADP+ [cytosol] -> 2 H+ [cytosol] + NAD+ [cytosol] + NADPH [cytosol] | several | 1.6.1.1 | - | -

Subsystem: Drug metabolism